De Novo Triacylglycerol Biosynthesis TG(20:3(8Z,11Z,14Z)/20:3(5Z,8Z,11Z)/20:4(8Z,11Z,14Z,17Z)) (SMP0141510)

Organism: Mus musculus
Category: Metabolite Pathway / Metabolic

Reactions among these elements:
1. Dihydroxyacetone phosphate + NADH => Glycerol 3-phosphate + NAD; enzyme: Glycerol-3-phosphate dehydrogenase [NAD(+)], cytoplasmic (Gpd1)
2. Dihomo-γ-Linolenoyl-CoA + Glycerol 3-phosphate => Coenzyme A + LysoPA(20:3(8Z,11Z,14Z)/0:0); enzyme: Glycerol-3-phosphate acyltransferase (Gpam)
3. LysoPA(20:3(8Z,11Z,14Z)/0:0) + Meadoyl-CoA => Coenzyme A + PA(20:3(8Z,11Z,14Z)/20:3(5Z,8Z,11Z)); enzyme: 1-Acyl-sn-glycerol-3-phosphate acyltransferase
4. PA(20:3(8Z,11Z,14Z)/20:3(5Z,8Z,11Z)) + Water => DG(20:3(8Z,11Z,14Z)/20:3(5Z,8Z,11Z)/0:0) + Phosphate; enzyme: Phosphatidate phosphatase
5. DG(20:3(8Z,11Z,14Z)/20:3(5Z,8Z,11Z)/0:0) + Eicosatetraenoyl-CoA => TG(20:3(8Z,11Z,14Z)/20:3(5Z,8Z,11Z)/20:4(8Z,11Z,14Z,17Z)) + Coenzyme A; enzyme: Diacylglycerol O-acyltransferase

Proteins:
Glycerol-3-phosphate dehydrogenase [NAD(+)], cytoplasmic (Gpd1, P13707); Glycerol-3-phosphate dehydrogenase [NAD(+)], cytoplasmic (Gpd1, Q5DTS5); Glycerol-3-phosphate acyltransferase; 1-acyl-sn-glycerol-3-phosphate acyltransferase

Genes in the diagram:
Gpam, Agpat1, Lpin1, Dgat1

Metabolites:
Coenzyme A; DG(20:3(8Z,11Z,14Z)/20:3(5Z,8Z,11Z)/0:0); Dihomo-γ-Linolenoyl-CoA; Dihydroxyacetone phosphate; Eicosatetraenoyl-CoA; Glycerol 3-phosphate; Hydrogen Ion; LysoPA(20:3(8Z,11Z,14Z)/0:0); Meadoyl-CoA; NAD; NADH; PA(20:3(8Z,11Z,14Z)/20:3(5Z,8Z,11Z)); Phosphate; TG(20:3(8Z,11Z,14Z)/20:3(5Z,8Z,11Z)/20:4(8Z,11Z,14Z,17Z)); Water

Summary:
A triglyceride (TG, triacylglycerol, TAG, or triacylglyceride) is an ester derived from glycerol and three fatty acids. Triglycerides are the main constituents of body fat in humans and other animals, as well as vegetable fat. They are also present in the blood to enable the bidirectional transference of adipose fat and blood glucose from the liver, and are a major component of human skin oils. (Wikipedia) De novo biosynthesis of triglycerides is also known as the phosphatidic acid pathway, and it is mainly associated with the liver and adipose tissue. All membrane-localized enzymes are coloured dark green in the image. First, dihydroxyacetone phosphate (or glycerone phosphate) from glycolysis is used by the cytosolic enzyme glycerol-3-phosphate dehydrogenase [NAD(+)] to synthesize sn-glycerol 3-phosphate. Second, the mitochondrial outer membrane enzyme glycerol-3-phosphate acyltransferase esterifies an acyl-group to the sn-1 position of sn-glycerol 3-phosphate to form 1-acyl-sn-glycerol 3-phosphate (lysophosphatidic acid or LPA). The next three steps are localized to the endoplasmic reticulum membrane. The enzyme 1-acyl-sn-glycerol-3-phosphate acyltransferase converts LPA into phosphatidic acid (1,2-diacyl-sn-glycerol 3-phosphate) by esterifying an acyl-group to the sn-2 position of the glycerol backbone. Next, magnesium-dependent phosphatidate phosphatase catalyzes the conversion of phosphatidic acid into diacylglycerol. Last, the enzyme diacylglycerol O-acyltransferase synthesizes triacylglycerol from diacylglycerol and a fatty acyl-CoA.

References:
PMID 3027100, PMID 3755721, PMID 3015943, PMID 1721057, PMID 16682971, PMID 16141072, PMID 9299423, PMID 14656967, PMID 15367102, PMID 11792863, PMID 11138012, PMID 9789033